Arginine and proline metabolism in Kozakia baliensis
Subsystem of KBase model GCF_001787335.1, a genome-scale metabolic model of Kozakia baliensis. It holds 19 reactions and 15 genes.
The model file names no subsystems; reactions are grouped by the subsystem or pathway that their identifiers have in BiGG, VMH, KEGG or MetaCyc, so a group may be only a fragment of its pathway.

1. Proline dehydrogenase (rxn09188_c0), EC 1.5.99.8
   FAD + L-Proline ⇌ FADH2 + 1-Pyrroline-5-carboxylate  (cytosol)
   Genes: A0U89_RS13080

2. L-Proline:NADP+ 5-oxidoreductase (rxn00931_c0), EC 1.5.1.2
   NADP + L-Proline ⇌ NADPH + 2 H+ + 1-Pyrroline-5-carboxylate  (cytosol)
   Genes: A0U89_RS12410

3. L-Proline:NAD+ 5-oxidoreductase (rxn00929_c0), EC 1.5.1.2
   NAD + L-Proline ⇌ NADH + 2 H+ + 1-Pyrroline-5-carboxylate  (cytosol)
   Genes: A0U89_RS12410

4. N2-Acetyl-L-ornithine:2-oxoglutarate aminotransferase (rxn01637_c0), EC 2.6.1.11
   2-Oxoglutarate + N-Acetylornithine ⇌ L-Glutamate + 2-Acetamido-5-oxopentanoate  (cytosol)
   Genes: A0U89_RS11740

5. ATP:L-glutamate 5-phosphotransferase (rxn00179_c0), EC 2.7.2.11
   ATP + L-Glutamate ⇌ ADP + L-Glutamyl 5-phosphate  (cytosol)
   Genes: A0U89_RS08190

6. L-glutamate-5-semialdehyde:NADP+ 5-oxidoreductase (phosphorylating) (rxn02373_c0), EC 1.2.1.41
   NADPH + H+ + L-Glutamyl 5-phosphate → NADP + Phosphate + L-Glutamate5-semialdehyde  (cytosol)
   Genes: A0U89_RS12345

7. L-glutamate 5-semialdehyde dehydratase (spontaneous) (rxn02374_c0)
   L-Glutamate5-semialdehyde → H2O + H+ + 1-Pyrroline-5-carboxylate  (cytosol)

8. L-Glutamate 5-semialdehyde:NAD+ oxidoreductase (rxn00183_c0), EC 1.2.1.88, 1.5.1.12
   H2O + NAD + L-Glutamate5-semialdehyde → NADH + L-Glutamate + 2 H+  (cytosol)
   Genes: A0U89_RS13080

9. Acetyl-CoA:L-glutamate N-acetyltransferase (rxn00192_c0), EC 2.3.1.1
   Acetyl-CoA + L-Glutamate → CoA + H+ + N-Acetyl-L-glutamate  (cytosol)
   Genes: A0U89_RS02980 and A0U89_RS01875

10. N2-Acetyl-L-ornithine:L-glutamate N-acetyltransferase (rxn01636_c0), EC 2.3.1.35
   L-Glutamate + N-Acetylornithine ⇌ Ornithine + N-Acetyl-L-glutamate  (cytosol)
   Genes: A0U89_RS02980

11. N2-Acetyl-L-ornithine amidohydrolase (rxn00469_c0), EC 3.5.1.14, 3.5.1.16
   H2O + N-Acetylornithine ⇌ Acetate + Ornithine  (cytosol)
   Genes: A0U89_RS06785

12. Carbamoyl-phosphate:L-ornithine carbamoyltransferase (rxn01019_c0), EC 2.1.3.3
   Ornithine + Carbamoylphosphate → Phosphate + H+ + Citrulline  (cytosol)
   Genes: A0U89_RS11745

13. L-ornithine carboxy-lyase (putrescine-forming) (rxn00470_c0), EC 4.1.1.17
   Ornithine + H+ → CO2 + Putrescine  (cytosol)

14. ATP:N-acetyl-L-glutamate 5-phosphotransferase (rxn01917_c0), EC 2.7.2.8
   ATP + N-Acetyl-L-glutamate ⇌ ADP + n-acetylglutamyl-phosphate  (cytosol)
   Genes: A0U89_RS03420

15. N-acetyl-L-glutamate-5-semialdehyde:NADP+ 5-oxidoreductase (phosphrylating) (rxn02465_c0), EC 1.2.1.38
   NADPH + H+ + n-acetylglutamyl-phosphate → NADP + Phosphate + 2-Acetamido-5-oxopentanoate  (cytosol)
   Genes: A0U89_RS10460

16. 4-Guanidinobutanamide amidohydrolase (rxn02275_c0), EC 3.5.1.4
   H2O + 4-Guanidinobutanamide → NH3 + 4-Guanidinobutanoate  (cytosol)
   Genes: A0U89_RS00695

17. trans-4-Hydroxy-L-proline:(acceptor) oxidoreductase (rxn02359_c0), EC 1.5.-.-
   FAD + trans-4-Hydroxy-L-proline ⇌ FADH2 + 3-Hydroxy-L-1-pyrroline-5-carboxylate  (cytosol)
   Genes: A0U89_RS13080

18. 4-Aminobutyraldehyde:NAD+ oxidoreductase (rxn01459_c0), EC 1.2.1.3
   H2O + NADP + 4-Aminobutanal → NADPH + 2 H+ + GABA  (cytosol)
   Genes: A0U89_RS01455 and A0U89_RS05040 and A0U89_RS05415

19. 4-aminobutanal:NAD+ 1-oxidoreductase (rxn01851_c0), EC 1.2.1.-, 1.2.1.19, 1.2.1.3
   H2O + NAD + 4-Aminobutanal → NADH + 2 H+ + GABA  (cytosol)
   Genes: A0U89_RS01455 and A0U89_RS05040 and A0U89_RS05415